1732.0 (lanl/friendlyNets), a genome-scale metabolic model of Eubacterium oxidoreducens: subsystems with one or two reactions
The model file names no subsystems; reactions are grouped by the subsystem or pathway that their identifiers have in BiGG, VMH, KEGG or MetaCyc, so a group may be only a fragment of its pathway.

Pentose and glucuronate interconversions
1. UTP:alpha-D-glucose-1-phosphate uridylyltransferase, EC 2.7.7.9
   UTP + Glucose-1-phosphate -> PPi + UDP-glucose  (cytosol)
   Genes: SDB17934.1
2. UDP-glucose:NAD+ 6-oxidoreductase, EC 1.1.1.22
   2 NAD + UDP-glucose + H2O <-> 2 NADH + UDPglucuronate + 3 H+  (cytosol)
   Genes: SDB34515.1

superpathway of (Kdo)2-lipid A biosynthesis
1. D-arabinose-5-phosphate aldose-ketose-isomerase, EC 5.3.1.13
   D-Arabinose5-phosphate <-> D-Ribulose5-phosphate  (cytosol)
   Genes: SDB30237.1

(aminomethyl)phosphonate degradation
1. diphosphate phosphohydrolase, EC 3.6.1.1
   H2O + PPi -> 2 Phosphate + H+  (cytosol)
   Genes: SDB10719.1

Taurine and hypotaurine metabolism
1. ATP:acetate phosphotransferase, EC 2.7.2.1, 2.7.2.15
   ATP + Acetate <-> Acetylphosphate + ADP  (cytosol)
   Genes: SDB20115.1
2. acetyl-CoA:phosphate acetyltransferase, EC 2.3.1.8
   Phosphate + Acetyl-CoA <-> CoA + Acetylphosphate  (cytosol)
   Genes: SDB20120.1

Phenylalanine metabolism
1. acetaldehyde:NAD+ oxidoreductase (CoA-acetylating), EC 1.2.1.10
   Acetaldehyde + NAD + CoA <-> NADH + Acetyl-CoA + H+  (cytosol)
   Genes: SDB33590.1 or SDB22014.1 or SDB11836.1
2. L-Phenylalanine:2-oxoglutarate aminotransferase, EC 2.6.1.1, 2.6.1.5, 2.6.1.57
   2-Oxoglutarate + L-Phenylalanine <-> L-Glutamate + Phenylpyruvate  (cytosol)
   Genes: SDB26352.1 or SDB05987.1 or SDB26352.1 or SDB02599.1 or SDB31116.1 or SDB05987.1 or SDB26339.1

Fatty Acid Degradation
1. Acetyl-CoA:acetyl-CoA C-acetyltransferase, EC 2.3.1.9
   2 Acetyl-CoA <-> CoA + Acetoacetyl-CoA  (cytosol)
   Genes: SDB18050.1 or SDB18050.1

L-lysine biosynthesis I
1. L-Aspartate-4-semialdehyde hydro-lyase (adding pyruvate and cyclizing), EC 4.2.1.52
   L-Aspartate4-semialdehyde + Pyruvate -> Dihydrodipicolinate + 2 H2O + H+  (cytosol)
   Genes: SDB06029.1

Carbon fixation in photosynthetic organisms
1. Sedoheptulose 1,7-bisphosphate D-glyceraldehyde-3-phosphate-lyase, EC 4.1.2.-, 4.1.2.13
   Sedoheptulose 1,7-bisphosphate <-> D-Erythrose4-phosphate + Glycerone-phosphate  (cytosol)
   Genes: SDB22896.1
2. D-Fructose 6-phosphate:D-glyceraldehyde-3-phosphate glycolaldehyde transferase, EC 2.2.1.1
   D-fructose-6-phosphate + Glyceraldehyde3-phosphate <-> D-Xylulose5-phosphate + D-Erythrose4-phosphate  (cytosol)
   Genes: SDB35640.1 or SDB15524.1 or SDB15536.1 or SDB35647.1

rubber biosynthesis
1. Farnesyl diphosphate:Isopentenyl diphosphate farnesyl cistransferase, EC 2.5.1.-
   Farnesyldiphosphate + Isopentenyldiphosphate -> trans,trans,cis-Geranylgeranyl diphosphate + PPi + H+  (cytosol)
   Genes: SDB10166.1

ATP biosynthesis
1. F(1)-ATPase, EC 3.6.3.14, 7.1.2.2
   ADP [cytosol] + Phosphate [cytosol] + 4 H+ [extracellular space] <-> H2O [cytosol] + ATP [cytosol] + 3 H+ [cytosol]
   Genes: SDB32641.1 or SDB32631.1 or (SDB32586.1 and SDB32593.1 and SDB32575.1 and SDB32605.1)

adenosylcobalamin biosynthesis II (aerobic)
1. S-adenosyl-L-methionine:uroporphyrinogen-III C-methyltransferase, EC 2.1.1.107
   UroporphyrinogenIII + S-Adenosyl-L-methionine <-> S-Adenosyl-homocysteine + Precorrin 1 + H+  (cytosol)
   Genes: SDB17432.1
2. S-adenosyl-L-methionine:precorrin-1 C-methyltransferase, EC 2.1.1.107
   S-Adenosyl-L-methionine + Precorrin 1 <-> S-Adenosyl-homocysteine + Precorrin 2  (cytosol)
   Genes: SDB17432.1

D-Alanine metabolism
1. alanine racemase, EC 5.1.1.1
   L-Alanine <-> D-Alanine  (cytosol)
   Genes: SDB23941.1 or SDB34586.1
2. D-AlanineD-Alanine ligase (ADP-forming), EC 6.3.2.4
   ATP + 2 D-Alanine -> ADP + Phosphate + H+ + Ala-Ala  (cytosol)
   Genes: SDB33450.1

Synthesis and degradation of ketone bodies
1. succinyl-CoA:acetoacetate CoA-transferase, EC 2.8.3.5
   Succinyl-CoA + Acetoacetate <-> Succinate + Acetoacetyl-CoA  (cytosol)
   Genes: SDB18146.1

ophiobolin F biosynthesis
1. geranylgeranyl-diphosphate:isopentenyl-diphosphate transtransferase, EC 2.5.1.81
   Geranylgeranyl diphosphate + Isopentenyldiphosphate -> pendp + PPi + H+  (cytosol)
   Genes: SDB09706.1

aerobic respiration I (cytochrome c)
1. fumarate reductase complex (i.e. FRD, involved in anaerobic respiration, repressed in aerobic respiration), EC 1.3.5.1, 1.3.99.1
   Succinate + Ubiquinone-8 <-> Fumarate + Ubiquinol-8  (cytosol)
   Genes: SDB23793.1 or SDB25623.1 or SDB32962.1 or SDB25623.1 or SDB32962.1

Selenocompound metabolism
1. ATP:selenide, water phosphotransferase, EC 2.7.9.3
   Selenide + H2O + ATP -> Selenophosphate + Phosphate + AMP + 2 H+  (cytosol)
   Genes: SDB29989.1

Glycerolipid metabolism
1. ATP:glycerol 3-phosphotransferase, EC 2.7.1.30
   ATP + Glycerol -> ADP + H+ + Glycerol-3-phosphate  (cytosol)
   Genes: SDB05456.1
2. Glycerol:NAD+ oxidoreductase, EC 1.1.1.-, 1.1.1.1, 1.1.1.21
   NAD + Glycerol <-> NADH + H+ + D-Glyceraldehyde  (cytosol)
   Genes: SDB33590.1 or SDB22014.1 or SDB11836.1

beta-Alanine metabolism
1. L-aspartate 1-carboxy-lyase (beta-alanine-forming), EC 4.1.1.11, 4.1.1.15
   L-Aspartate + H+ -> CO2 + beta-Alanine  (cytosol)
   Genes: SDB19345.1
2. (R)-Pantoate:beta-alanine ligase (AMP-forming), EC 6.3.2.1
   Pantoate + ATP + beta-Alanine -> PPi + AMP + 2 H+ + PAN  (cytosol)
   Genes: SDB19354.1

long-chain fatty acid activation
1. acyl-coenzyme A ligase, EC 6.2.1.3
   ATP + CoA + ocdca -> strcoa + PPi + AMP + H+  (cytosol)
   Genes: SDB15656.1
2. acyl-coenzyme A ligase, EC 6.2.1.3
   ATP + CoA + Myristic acid -> PPi + AMP + H+ + Myristoyl-CoA  (cytosol)
   Genes: SDB15656.1

Carbon fixation pathways in prokaryotes
1. Succinate:(acceptor) oxidoreductase, EC 1.3.99.1
   Fumarate + FADH2 -> FAD + Succinate + H+  (cytosol)
   Genes: SDB23793.1 or SDB25623.1 or SDB32962.1

9-decynoate biosynthesis
1. acyl-[acyl-carrier-protein] synthetase  (n-C10:0), EC 6.2.1.20
   Decanoate + ATP + ACP -> PPi + AMP + H+ + Decanoyl-ACP  (cytosol)
   Genes: SDB15497.1 or SDB19301.1 or SDB19967.1

sedoheptulose bisphosphate bypass
1. ATP:Sedoheptulose 7-phosphate 1-phosphotransferase, EC 2.7.1.11
   ATP + Sedoheptulose7-phosphate -> ADP + H+ + Sedoheptulose 1,7-bisphosphate  (cytosol)
   Genes: SDB07541.1

Xylene degradation
1. propanal:NAD+ oxidoreductase (CoA-acylating), EC 1.2.1.-, 1.2.1.87
   NAD + CoA + Propanal <-> NADH + H+ + Propionyl-CoA  (cytosol)
   Genes: SDB23231.1 or SDB23148.1

prenylated FMNH2 biosynthesis
1. rxn46694_c0, EC 2.5.1.129
   FMNH2 + DMAP <-> 3,3,4,5-tetramethyl-7-[(2S,3S,4R)-2,3,4-trihydroxy-5-(phosphonatooxy)pentyl]-2,3-dihydro-1H,7H-naphtho[1,8-fg]pteridine-9,11(8H,10H)-dione + Phosphate  (cytosol)
   Genes: SDB25084.1

thiazole biosynthesis II (aerobic bacteria)
1. ATP:[ThiS] adenylyltransferase, EC 2.7.7.73, 2.7.7.M15
   Adenylated-ThiS-Proteins + PPi -> ATP + C-terminal Gly-Gly residue  (cytosol)
   Genes: SDB17503.1

S-methyl-5'-thioadenosine degradation III
1. S-methyl-5'-thioadenosine amidohydrolase, EC 3.5.4.31
   H2O + H+ + 5-Methylthioadenosine -> 5'-Deoxy-5'-methylthioinosine + NH3  (cytosol)
   Genes: SDB19158.1 or SDB19158.1

methylerythritol phosphate pathway I
1. rxn43581_c0, EC 1.17.7.3
   Oxidized-flavodoxins + H2O + 1-Hydroxy-2-methyl-2-butenyl 4-diphosphate <-> Reduced-flavodoxins + 2 H+ + 2-C-methyl-D-erythritol2-4-cyclodiphosphate  (cytosol)
   Genes: SDB10138.1

glycogen degradation I
1. maltodextrin phosphorylase, EC 2.4.1.1
   Phosphate + Maltotetraose -> Glucose-1-phosphate + Amylotriose  (cytosol)
   Genes: SDB07466.1

Tryptophan metabolism
1. rxn02989
   2-Amino-3-carboxymuconate semialdehyde -> H2O + Quinolinate  (cytosol)

L-lysine degradation VII
1. RXN-8243
   H2O2 + 2-Oxo-6-aminocaproate -> 5-Aminopentanoate + H2O + CO2  (cytosol)

poly(ribitol phosphate) wall teichoic acid biosynthesis I (B. subtilis)
1. UDP-N-acetyl-D-mannosamine:N-acetyl-beta-D-glucosaminyldiphosphoundecaprenol beta-1,4-N-acetylmannosaminyltransferase, EC 2.4.1.187
   UDP-N-acetyl-D-mannosamine + Undecaprenyl diphospho N-acetyl-glucosamine -> UDP + N-Acetyl-beta-D-mannosaminyl-1,4-N-acetyl-D- glucosaminyldiphosphoundecaprenol  (cytosol)

enterobacterial common antigen biosynthesis
1. UDP-N-acetyl-D-glucosamine:undecaprenyl-phosphate N-acetyl-D-glucosamine phosphotransferase, EC 2.7.8.33
   UDP-N-acetylglucosamine + Undecaprenylphosphate -> UMP + Undecaprenyl diphospho N-acetyl-glucosamine  (cytosol)

trehalose biosynthesis I
1. UDPglucose:D-glucose-6-phosphate 1-alpha-D-glucosyltransferase, EC 2.4.1.15
   UDP + Trehalose 6-phosphate -> UDP-glucose + D-glucose-6-phosphate  (cytosol)

pyridoxal 5'-phosphate biosynthesis II
1. pyridoxal 5'-phosphate synthase (glutamine hydrolyzing), EC 4.3.3.6
   L-Glutamine + ribose-5-phosphate + Glyceraldehyde3-phosphate -> 3 H2O + Phosphate + Pyridoxal phosphate + L-Glutamate + H+  (cytosol)

Tyrosine metabolism
1. L-tyrosine:pyruvate aminotransferase, EC 2.6.1.58
   Pyruvate + L-Tyrosine -> L-Alanine + p-hydroxyphenylpyruvate  (cytosol)

mixed acid fermentation
1. phosphate:oxaloacetate carboxy-lyase (phosphorylating), EC 4.1.1.31
   Phosphate + Oxaloacetate -> Phosphoenolpyruvate + H2CO3  (cytosol)